A KEGG organism pathway
Organism: Bacteroides fragilis BOB25 (Prokaryotes > Bacteria > Bacteroidota > Bacteroides)
Derived from the reference map by orthology, which does not show that the pathway is active here.

Reaction sequence 1
(1) (S)-Malate <=> Pyruvate + CO2. (S)-Malate + NADP+ <=> Pyruvate + CO2 + NADPH + H+ (R00216, EC 1.1.1.40). Catalysed by malate dehydrogenase (oxaloacetate-decarboxylating)(NADP+): VU15_16165.
(2) Pyruvate => Phosphoenolpyruvate. ATP + Pyruvate + Orthophosphate <=> AMP + Phosphoenolpyruvate + Diphosphate (R00206, EC 2.7.9.1). Catalysed by pyruvate, orthophosphate dikinase: VU15_11365.

Reaction sequence 2 (genes listed for only part of it)
(1) CO2 + D-Ribulose 1,5-bisphosphate => 3-Phospho-D-glycerate. Reaction R00024. No gene is listed for this step.
(2) 3-Phospho-D-glycerate => 3-Phospho-D-glyceroyl phosphate. ATP + 3-Phospho-D-glycerate <=> ADP + 3-Phospho-D-glyceroyl phosphate (R01512, EC 2.7.2.3). Catalysed by phosphoglycerate kinase: pgk (VU15_14260).
(3) 3-Phospho-D-glyceroyl phosphate => D-Glyceraldehyde 3-phosphate. D-Glyceraldehyde 3-phosphate + Orthophosphate + NAD+ <=> 3-Phospho-D-glyceroyl phosphate + NADH + H+ (R01061, EC 1.2.1.12). Catalysed by glyceraldehyde 3-phosphate dehydrogenase (phosphorylating): VU15_04125.
(4) D-Glyceraldehyde 3-phosphate <=> Glycerone phosphate (R01015, EC 5.3.1.1). Catalysed by triosephosphate isomerase (TIM): VU15_17745.
(5) D-Glyceraldehyde 3-phosphate + Glycerone phosphate => D-Fructose 1,6-bisphosphate. D-Fructose 1,6-bisphosphate <=> Glycerone phosphate + D-Glyceraldehyde 3-phosphate (R01068, EC 4.1.2.13). Catalysed by fructose-bisphosphate aldolase, class II: VU15_14730; fructose-bisphosphate aldolase, class I: VU15_13935.
(6) D-Fructose 1,6-bisphosphate => D-Fructose 6-phosphate. Reaction R00762. No gene is listed for this step.
(7) D-Fructose 6-phosphate + D-Glyceraldehyde 3-phosphate <=> D-Erythrose 4-phosphate + D-Xylulose 5-phosphate (R01067, EC 2.2.1.1). Catalysed by transketolase: VU15_06975.
(8) D-Erythrose 4-phosphate + Glycerone phosphate => Sedoheptulose 1,7-bisphosphate. Sedoheptulose 1,7-bisphosphate <=> Glycerone phosphate + D-Erythrose 4-phosphate (R01829, EC 4.1.2.13). Catalysed by fructose-bisphosphate aldolase, class II: VU15_14730; fructose-bisphosphate aldolase, class I: VU15_13935.
(9) From the product of step 7: D-Erythrose 4-phosphate + D-Fructose 6-phosphate => Sedoheptulose 7-phosphate + D-Glyceraldehyde 3-phosphate. Sedoheptulose 7-phosphate + D-Glyceraldehyde 3-phosphate <=> D-Erythrose 4-phosphate + D-Fructose 6-phosphate (R08575, EC 2.2.1.2). Catalysed by transaldolase: VU15_13895.
(10) From the product of step 8: Sedoheptulose 1,7-bisphosphate => Sedoheptulose 7-phosphate. Reaction R01845. No gene is listed for this step.
(11) Sedoheptulose 7-phosphate + D-Glyceraldehyde 3-phosphate <=> D-Ribose 5-phosphate + D-Xylulose 5-phosphate (R01641, EC 2.2.1.1). Catalysed by transketolase: VU15_06975.
(12) D-Ribose 5-phosphate <=> D-Ribulose 5-phosphate (R01056, EC 5.3.1.6). Catalysed by ribose 5-phosphate isomerase A: VU15_16480; ribose 5-phosphate isomerase B: VU15_06970.
(13) From the product of step 11: D-Xylulose 5-phosphate => D-Ribulose 5-phosphate. D-Ribulose 5-phosphate <=> D-Xylulose 5-phosphate (R01529, EC 5.1.3.1). Catalysed by ribulose-phosphate 3-epimerase: VU15_17450.
(14) D-Ribulose 5-phosphate => D-Ribulose 1,5-bisphosphate. Reaction R01523. No gene is listed for this step.

Further reactions
  Oxaloacetate => (S)-Malate. (S)-Malate + NAD+ <=> Oxaloacetate + NADH + H+ (R00342, EC 1.1.1.37). Catalysed by malate dehydrogenase: VU15_01885, VU15_17890.
  Oxaloacetate => Phosphoenolpyruvate. ATP + Oxaloacetate <=> ADP + Phosphoenolpyruvate + CO2 (R00341, EC 4.1.1.49). Catalysed by phosphoenolpyruvate carboxykinase (ATP): VU15_20645.

The pathway described above: Carbon fixation in photosynthetic organisms - Bacteroides fragilis BOB25
KEGG pathway bfb00710
Class: Metabolism > Energy metabolism

Modules complete in this genome
  CAM (Crassulacean acid metabolism), light (M00169)
